De Novo Triacylglycerol Biosynthesis TG(i-24:0/a-15:0/i-19:0) (SMP0149742, PW151411)

Organism: Mus musculus
Category: Metabolite Pathway / Metabolic
Propagated by homology from PW043785

Description
A triglyceride (TG, triacylglycerol, TAG, or triacylglyceride) is an ester derived from glycerol and three fatty acids. Triglycerides are the main constituents of body fat in humans and other animals, as well as vegetable fat. They are also present in the blood to enable the bidirectional transference of adipose fat and blood glucose from the liver, and are a major component of human skin oils. (Wikipedia) De novo biosynthesis of triglycerides is also known as the phosphatidic acid pathway, and it is mainly associated with the liver and adipose tissue. All membrane-localized enzymes are coloured dark green in the image. First, dihydroxyacetone phosphate (or glycerone phosphate) from glycolysis is used by the cytosolic enzyme glycerol-3-phosphate dehydrogenase [NAD(+)] to synthesize sn-glycerol 3-phosphate. Second, the mitochondrial outer membrane enzyme glycerol-3-phosphate acyltransferase esterifies an acyl-group to the sn-1 position of sn-glycerol 3-phosphate to form 1-acyl-sn-glycerol 3-phosphate (lysophosphatidic acid or LPA). The next three steps are localized to the endoplasmic reticulum membrane. The enzyme 1-acyl-sn-glycerol-3-phosphate acyltransferase converts LPA into phosphatidic acid (1,2-diacyl-sn-glycerol 3-phosphate) by esterifying an acyl-group to the sn-2 position of the glycerol backbone. Next, magnesium-dependent phosphatidate phosphatase catalyzes the conversion of phosphatidic acid into diacylglycerol. Last, the enzyme diacylglycerol O-acyltransferase synthesizes triacylglycerol from diacylglycerol and a fatty acyl-CoA.

Reactions among these elements
1. Dihydroxyacetone phosphate + NADH => Glycerol 3-phosphate + NAD; catalyst: Glycerol-3-phosphate dehydrogenase [NAD(+)], cytoplasmic (Gpd1)
2. Isotetracosanoyl-CoA + Glycerol 3-phosphate => Coenzyme A + LysoPA(i-24:0/0:0); catalyst: Glycerol-3-phosphate acyltransferase (Gpam)
3. LysoPA(i-24:0/0:0) + Anteisopentadecanoyl-CoA => Coenzyme A + PA(i-24:0/a-15:0); catalyst: 1-Acyl-sn-glycerol-3-phosphate acyltransferase (Agpat2)
4. PA(i-24:0/a-15:0) + Water => DG(i-24:0/a-15:0/0:0) + Phosphate; catalyst: Phosphatidate phosphatase (Lpin1)
5. DG(i-24:0/a-15:0/0:0) + Isononadecanoyl-CoA => TG(i-24:0/a-15:0/i-19:0) + Coenzyme A; catalyst: Diacylglycerol O-acyltransferase

Proteins
Glycerol-3-phosphate dehydrogenase [NAD(+)], cytoplasmic (Gpd1, P13707)

Metabolites
Anteisopentadecanoyl-CoA; Coenzyme A; DG(i-24:0/a-15:0/0:0); Dihydroxyacetone phosphate; Glycerol 3-phosphate; Hydrogen Ion; Isononadecanoyl-CoA; Isotetracosanoyl-CoA; LysoPA(i-24:0/0:0); NAD; NADH; PA(i-24:0/a-15:0); Phosphate; TG(i-24:0/a-15:0/i-19:0); Water

References
PMID 3027100, PMID 3755721, PMID 3015943, PMID 1721057, PMID 16682971, PMID 16141072, PMID 9299423, PMID 14656967, PMID 15367102, PMID 11792863, PMID 11138012, PMID 9789033